Transport [ce, erm] in Saccharomyces cerevisiae S288C
Subsystem of Model Exported from COBRA Toolbox (hongzhonglu/yeast_GEM_multi_omics_analysis), a genome-scale metabolic model of Saccharomyces cerevisiae S288C. It holds 52 reactions and 1 gene.

1. 1-phosphatidyl-1D-myo-inositol (1-16:0, 2-16:1) transport, ER membrane-cell envelope (r_3869)
   1-phosphatidyl-1D-myo-inositol (1-16:0, 2-16:1) (s_3118) ⇌ 1-phosphatidyl-1D-myo-inositol (1-16:0, 2-16:1) (s_3323)  (cytoplasm)

2. 1-phosphatidyl-1D-myo-inositol (1-16:1, 2-16:1) transport, ER membrane-cell envelope (r_3870)
   1-phosphatidyl-1D-myo-inositol (1-16:1, 2-16:1) (s_3119) ⇌ 1-phosphatidyl-1D-myo-inositol (1-16:1, 2-16:1) (s_3326)  (cytoplasm)

3. 1-phosphatidyl-1D-myo-inositol (1-18:0, 2-16:1) transport, ER membrane-cell envelope (r_3871)
   1-phosphatidyl-1D-myo-inositol (1-18:0, 2-16:1) (s_3120) ⇌ 1-phosphatidyl-1D-myo-inositol (1-18:0, 2-16:1) (s_3328)  (cytoplasm)

4. 1-phosphatidyl-1D-myo-inositol (1-18:1, 2-16:1) transport, ER membrane-cell envelope (r_3872)
   1-phosphatidyl-1D-myo-inositol (1-18:1, 2-16:1) (s_3121) ⇌ 1-phosphatidyl-1D-myo-inositol (1-18:1, 2-16:1) (s_3330)  (cytoplasm)

5. 1-phosphatidyl-1D-myo-inositol (1-16:0, 2-18:1) transport, ER membrane-cell envelope (r_3873)
   1-phosphatidyl-1D-myo-inositol (1-16:0, 2-18:1) (s_3122) ⇌ 1-phosphatidyl-1D-myo-inositol (1-16:0, 2-18:1) (s_3332)  (cytoplasm)

6. 1-phosphatidyl-1D-myo-inositol (1-16:1, 2-18:1) transport, ER membrane-cell envelope (r_3874)
   1-phosphatidyl-1D-myo-inositol (1-16:1, 2-18:1) (s_3123) ⇌ 1-phosphatidyl-1D-myo-inositol (1-16:1, 2-18:1) (s_3334)  (cytoplasm)

7. 1-phosphatidyl-1D-myo-inositol (1-18:0, 2-18:1) transport, ER membrane-cell envelope (r_3875)
   1-phosphatidyl-1D-myo-inositol (1-18:0, 2-18:1) (s_3124) ⇌ 1-phosphatidyl-1D-myo-inositol (1-18:0, 2-18:1) (s_3336)  (cytoplasm)

8. 1-phosphatidyl-1D-myo-inositol (1-18:1, 2-18:1) transport, ER membrane-cell envelope (r_3876)
   1-phosphatidyl-1D-myo-inositol (1-18:1, 2-18:1) (s_3125) ⇌ 1-phosphatidyl-1D-myo-inositol (1-18:1, 2-18:1) (s_3338)  (cytoplasm)

9. phosphatidylcholine (1-16:0, 2-16:1) transport, ER membrane-cell envelope (r_3877)
   phosphatidylcholine (1-16:0, 2-16:1) (s_3207) ⇌ phosphatidylcholine (1-16:0, 2-16:1) (s_3448)  (cytoplasm)

10. phosphatidylcholine (1-16:1, 2-16:1) transport, ER membrane-cell envelope (r_3878)
   phosphatidylcholine (1-16:1, 2-16:1) (s_3208) ⇌ phosphatidylcholine (1-16:1, 2-16:1) (s_3452)  (cytoplasm)

11. phosphatidylcholine (1-18:0, 2-16:1) transport, ER membrane-cell envelope (r_3879)
   phosphatidylcholine (1-18:0, 2-16:1) (s_3209) ⇌ phosphatidylcholine (1-18:0, 2-16:1) (s_3454)  (cytoplasm)

12. phosphatidylcholine (1-18:1, 2-16:1) transport, ER membrane-cell envelope (r_3880)
   phosphatidylcholine (1-18:1, 2-16:1) (s_3210) ⇌ phosphatidylcholine (1-18:1, 2-16:1) (s_3456)  (cytoplasm)

13. phosphatidylcholine (1-16:0, 2-18:1) transport, ER membrane-cell envelope (r_3881)
   phosphatidylcholine (1-16:0, 2-18:1) (s_3211) ⇌ phosphatidylcholine (1-16:0, 2-18:1) (s_3458)  (cytoplasm)

14. phosphatidylcholine (1-16:1, 2-18:1) transport, ER membrane-cell envelope (r_3882)
   phosphatidylcholine (1-16:1, 2-18:1) (s_3212) ⇌ phosphatidylcholine (1-16:1, 2-18:1) (s_3460)  (cytoplasm)

15. phosphatidylcholine (1-18:0, 2-18:1) transport, ER membrane-cell envelope (r_3883)
   phosphatidylcholine (1-18:0, 2-18:1) (s_3213) ⇌ phosphatidylcholine (1-18:0, 2-18:1) (s_3461)  (cytoplasm)

16. phosphatidylcholine (1-18:1, 2-18:1) transport, ER membrane-cell envelope (r_3884)
   phosphatidylcholine (1-18:1, 2-18:1) (s_3214) ⇌ phosphatidylcholine (1-18:1, 2-18:1) (s_3462)  (cytoplasm)

17. phosphatidylethanolamine (1-16:0, 2-16:1) transport, ER membrane-cell envelope (r_3885)
   phosphatidylethanolamine (1-16:0, 2-16:1) (s_3181) ⇌ phosphatidylethanolamine (1-16:0, 2-16:1) (s_3465)  (cytoplasm)
   Genes: DRS2

18. phosphatidylethanolamine (1-16:1, 2-16:1) transport, ER membrane-cell envelope (r_3886)
   phosphatidylethanolamine (1-16:1, 2-16:1) (s_3185) ⇌ phosphatidylethanolamine (1-16:1, 2-16:1) (s_3467)  (cytoplasm)
   Genes: DRS2

19. phosphatidylethanolamine (1-18:0, 2-16:1) transport, ER membrane-cell envelope (r_3887)
   phosphatidylethanolamine (1-18:0, 2-16:1) (s_3187) ⇌ phosphatidylethanolamine (1-18:0, 2-16:1) (s_3469)  (cytoplasm)
   Genes: DRS2

20. phosphatidylethanolamine (1-18:1, 2-16:1) transport, ER membrane-cell envelope (r_3888)
   phosphatidylethanolamine (1-18:1, 2-16:1) (s_3189) ⇌ phosphatidylethanolamine (1-18:1, 2-16:1) (s_3471)  (cytoplasm)
   Genes: DRS2

21. phosphatidylethanolamine (1-16:0, 2-18:1) transport, ER membrane-cell envelope (r_3889)
   phosphatidylethanolamine (1-16:0, 2-18:1) (s_3191) ⇌ phosphatidylethanolamine (1-16:0, 2-18:1) (s_3473)  (cytoplasm)
   Genes: DRS2

22. phosphatidylethanolamine (1-16:1, 2-18:1) transport, ER membrane-cell envelope (r_3890)
   phosphatidylethanolamine (1-16:1, 2-18:1) (s_3193) ⇌ phosphatidylethanolamine (1-16:1, 2-18:1) (s_3474)  (cytoplasm)
   Genes: DRS2

23. phosphatidylethanolamine (1-18:0, 2-18:1) transport, ER membrane-cell envelope (r_3891)
   phosphatidylethanolamine (1-18:0, 2-18:1) (s_3195) ⇌ phosphatidylethanolamine (1-18:0, 2-18:1) (s_3475)  (cytoplasm)
   Genes: DRS2

24. phosphatidylethanolamine (1-18:1, 2-18:1) transport, ER membrane-cell envelope (r_3892)
   phosphatidylethanolamine (1-18:1, 2-18:1) (s_3197) ⇌ phosphatidylethanolamine (1-18:1, 2-18:1) (s_3476)  (cytoplasm)
   Genes: DRS2

25. lignoceric acid transport, cell envelope-ER membrane (r_3901)
   lignoceric acid (s_2864) ⇌ lignoceric acid (s_2869)  (cytoplasm)

26. cerotic acid transport, cell envelope-ER membrane (r_3902)
   cerotic acid (s_2866) ⇌ cerotic acid (s_2870)  (cytoplasm)

27. phosphatidate (1-16:0, 2-16:1) transport, cell envelope-ER membrane (r_3903)
   phosphatidate (1-16:0, 2-16:1) (s_3527) ⇌ phosphatidate (1-16:0, 2-16:1) (s_2954)  (cytoplasm)

28. phosphatidate (1-16:1, 2-16:1) transport, cell envelope-ER membrane (r_3904)
   phosphatidate (1-16:1, 2-16:1) (s_3528) ⇌ phosphatidate (1-16:1, 2-16:1) (s_2956)  (cytoplasm)

29. phosphatidate (1-18:0, 2-16:1) transport, cell envelope-ER membrane (r_3905)
   phosphatidate (1-18:0, 2-16:1) (s_3529) ⇌ phosphatidate (1-18:0, 2-16:1) (s_2958)  (cytoplasm)

30. phosphatidate (1-18:1, 2-16:1) transport, cell envelope-ER membrane (r_3906)
   phosphatidate (1-18:1, 2-16:1) (s_3530) ⇌ phosphatidate (1-18:1, 2-16:1) (s_2960)  (cytoplasm)

31. phosphatidate (1-16:0, 2-18:1) transport, cell envelope-ER membrane (r_3907)
   phosphatidate (1-16:0, 2-18:1) (s_3531) ⇌ phosphatidate (1-16:0, 2-18:1) (s_2955)  (cytoplasm)

32. phosphatidate (1-16:1, 2-18:1) transport, cell envelope-ER membrane (r_3908)
   phosphatidate (1-16:1, 2-18:1) (s_3532) ⇌ phosphatidate (1-16:1, 2-18:1) (s_2957)  (cytoplasm)

33. phosphatidate (1-18:0, 2-18:1) transport, cell envelope-ER membrane (r_3909)
   phosphatidate (1-18:0, 2-18:1) (s_3533) ⇌ phosphatidate (1-18:0, 2-18:1) (s_2959)  (cytoplasm)

34. phosphatidate (1-18:1, 2-18:1) transport, cell envelope-ER membrane (r_3910)
   phosphatidate (1-18:1, 2-18:1) (s_3534) ⇌ phosphatidate (1-18:1, 2-18:1) (s_2961)  (cytoplasm)

35. 1-phosphatidyl-1D-myo-inositol 4-phosphate (1-16:0, 2-16:1) transport, cell envelope-ER membrane (r_3911)
   1-phosphatidyl-1D-myo-inositol 4-phosphate (1-16:0, 2-16:1) (s_3325) ⇌ 1-phosphatidyl-1D-myo-inositol 4-phosphate (1-16:0, 2-16:1) (s_3584)  (cytoplasm)

36. 1-phosphatidyl-1D-myo-inositol 4-phosphate (1-16:1, 2-16:1) transport, cell envelope-ER membrane (r_3912)
   1-phosphatidyl-1D-myo-inositol 4-phosphate (1-16:1, 2-16:1) (s_3327) ⇌ 1-phosphatidyl-1D-myo-inositol 4-phosphate (1-16:1, 2-16:1) (s_3585)  (cytoplasm)

37. 1-phosphatidyl-1D-myo-inositol 4-phosphate (1-18:0, 2-16:1) transport, cell envelope-ER membrane (r_3913)
   1-phosphatidyl-1D-myo-inositol 4-phosphate (1-18:0, 2-16:1) (s_3329) ⇌ 1-phosphatidyl-1D-myo-inositol 4-phosphate (1-18:0, 2-16:1) (s_3586)  (cytoplasm)

38. 1-phosphatidyl-1D-myo-inositol 4-phosphate (1-18:1, 2-16:1) transport, cell envelope-ER membrane (r_3914)
   1-phosphatidyl-1D-myo-inositol 4-phosphate (1-18:1, 2-16:1) (s_3331) ⇌ 1-phosphatidyl-1D-myo-inositol 4-phosphate (1-18:1, 2-16:1) (s_3587)  (cytoplasm)

39. 1-phosphatidyl-1D-myo-inositol 4-phosphate (1-16:0, 2-18:1) transport, cell envelope-ER membrane (r_3915)
   1-phosphatidyl-1D-myo-inositol 4-phosphate (1-16:0, 2-18:1) (s_3333) ⇌ 1-phosphatidyl-1D-myo-inositol 4-phosphate (1-16:0, 2-18:1) (s_3588)  (cytoplasm)

40. 1-phosphatidyl-1D-myo-inositol 4-phosphate (1-16:1, 2-18:1) transport, cell envelope-ER membrane (r_3916)
   1-phosphatidyl-1D-myo-inositol 4-phosphate (1-16:1, 2-18:1) (s_3335) ⇌ 1-phosphatidyl-1D-myo-inositol 4-phosphate (1-16:1, 2-18:1) (s_3589)  (cytoplasm)

41. 1-phosphatidyl-1D-myo-inositol 4-phosphate (1-18:0, 2-18:1) transport, cell envelope-ER membrane (r_3917)
   1-phosphatidyl-1D-myo-inositol 4-phosphate (1-18:0, 2-18:1) (s_3337) ⇌ 1-phosphatidyl-1D-myo-inositol 4-phosphate (1-18:0, 2-18:1) (s_3590)  (cytoplasm)

42. 1-phosphatidyl-1D-myo-inositol 4-phosphate (1-18:1, 2-18:1) transport, cell envelope-ER membrane (r_3918)
   1-phosphatidyl-1D-myo-inositol 4-phosphate (1-18:1, 2-18:1) (s_3339) ⇌ 1-phosphatidyl-1D-myo-inositol 4-phosphate (1-18:1, 2-18:1) (s_3591)  (cytoplasm)

43. 1-phosphatidyl-1D-myo-inositol 4,5-bisphosphate (1-16:0, 2-16:1) transport, cell envelope-ER membrane (r_3919)
   1-phosphatidyl-1D-myo-inositol 4,5-bisphosphate (1-16:0, 2-16:1) (s_3408) ⇌ 1-phosphatidyl-1D-myo-inositol 4,5-bisphosphate (1-16:0, 2-16:1) (s_3608)  (cytoplasm)

44. 1-phosphatidyl-1D-myo-inositol 4,5-bisphosphate (1-16:1, 2-16:1) transport, cell envelope-ER membrane (r_3920)
   1-phosphatidyl-1D-myo-inositol 4,5-bisphosphate (1-16:1, 2-16:1) (s_3409) ⇌ 1-phosphatidyl-1D-myo-inositol 4,5-bisphosphate (1-16:1, 2-16:1) (s_3609)  (cytoplasm)

45. 1-phosphatidyl-1D-myo-inositol 4,5-bisphosphate (1-18:0, 2-16:1) transport, cell envelope-ER membrane (r_3921)
   1-phosphatidyl-1D-myo-inositol 4,5-bisphosphate (1-18:0, 2-16:1) (s_3410) ⇌ 1-phosphatidyl-1D-myo-inositol 4,5-bisphosphate (1-18:0, 2-16:1) (s_3610)  (cytoplasm)

46. 1-phosphatidyl-1D-myo-inositol 4,5-bisphosphate (1-18:1, 2-16:1) transport, cell envelope-ER membrane (r_3922)
   1-phosphatidyl-1D-myo-inositol 4,5-bisphosphate (1-18:1, 2-16:1) (s_3411) ⇌ 1-phosphatidyl-1D-myo-inositol 4,5-bisphosphate (1-18:1, 2-16:1) (s_3611)  (cytoplasm)

47. 1-phosphatidyl-1D-myo-inositol 4,5-bisphosphate (1-16:0, 2-18:1) transport, cell envelope-ER membrane (r_3923)
   1-phosphatidyl-1D-myo-inositol 4,5-bisphosphate (1-16:0, 2-18:1) (s_3412) ⇌ 1-phosphatidyl-1D-myo-inositol 4,5-bisphosphate (1-16:0, 2-18:1) (s_3612)  (cytoplasm)

48. 1-phosphatidyl-1D-myo-inositol 4,5-bisphosphate (1-16:1, 2-18:1) transport, cell envelope-ER membrane (r_3924)
   1-phosphatidyl-1D-myo-inositol 4,5-bisphosphate (1-16:1, 2-18:1) (s_3413) ⇌ 1-phosphatidyl-1D-myo-inositol 4,5-bisphosphate (1-16:1, 2-18:1) (s_3613)  (cytoplasm)

49. 1-phosphatidyl-1D-myo-inositol 4,5-bisphosphate (1-18:0, 2-18:1) transport, cell envelope-ER membrane (r_3925)
   1-phosphatidyl-1D-myo-inositol 4,5-bisphosphate (1-18:0, 2-18:1) (s_3414) ⇌ 1-phosphatidyl-1D-myo-inositol 4,5-bisphosphate (1-18:0, 2-18:1) (s_3614)  (cytoplasm)

50. 1-phosphatidyl-1D-myo-inositol 4,5-bisphosphate (1-18:1, 2-18:1) transport, cell envelope-ER membrane (r_3926)
   1-phosphatidyl-1D-myo-inositol 4,5-bisphosphate (1-18:1, 2-18:1) (s_3415) ⇌ 1-phosphatidyl-1D-myo-inositol 4,5-bisphosphate (1-18:1, 2-18:1) (s_3615)  (cytoplasm)

51. zymosteryl palmitoleate transport, ER membrane-cell envelope (r_3927)
   zymosteryl palmitoleate (s_3446) ⇌ zymosteryl palmitoleate (s_3669)  (cytoplasm)

52. zymosteryl oleate transport, ER membrane-cell envelope (r_3928)
   zymosteryl oleate (s_3445) ⇌ zymosteryl oleate (s_3670)  (cytoplasm)